Exchange and demand reactions in Latilactobacillus fuchuensis DSM 14340 = JCM 11249
Subsystem of Lactobacillus fuchuensis DSM 14340 = JCM 11249 (Tjmoutinho/Lactobacillus), a genome-scale metabolic model of Latilactobacillus fuchuensis DSM 14340 = JCM 11249. It holds 90 reactions.

Boundary reactions, extracellular, both ways: L-methionine R-oxide; Pb; L-alanylglycine; ala-L-Thr-L; ala-L-glu-L; Salicin; Cd2+; GLUM; D-Fructose; H2O; L-Glutamate; Na+; Cu2+; D-Mannitol; Cys-Gly; H+; GLCN; L-Arginine; Ornithine; Maltose; Glycerol; Gly-Met; Phosphate; L-Methionine; Choline sulfate; Zn2+; Choline; ala-L-asp-L; Sucrose; Dulcose; Gly-Phe; L-Serine; D-Methionine; N-Acetyl-D-glucosamine; Butyro-betaine; Gly-Cys; Ursin; XAN; Gly-Gln; Riboflavin; Sorbitol; Mg; D-Mannose; Thyminose; L-Lysine; BET; Gly-Tyr; fe3; Mn2+; Co2+; ARSENOBETAINE; L-Methionine S-oxide; Hg2+; Ala-Leu; gly-asp-L; D-Glucose; TRHL; D-Ribose; HYXN; crotonobetaine; gly-pro-L; Gly-Leu; BIOT; O2; gly-glu-L; Ala-Gln; Uracil; met-L-ala-L; gly-asn-L; K+; Ala-His; CELB; CO2; Ca2+; Nicotinamide ribonucleotide; ocdca; Putrescine; meso-2,6-Diaminopimelate; PAN; Menaquinone 7; L-Valine; Heme; Spermidine; L-Tryptophan; Cl-; Folate; Thiamin; L-Isoleucine; Sulfate.

Boundary reactions, cytosol, both ways: Biomass.